SRR9274611.asm1 (Gibbons-Lab/2021_microbiome_course_data): Alternate Carbon Metabolism
Organism: an organism or community that the file does not name
139 reactions and 114 genes.
The model file names no subsystems; reactions are grouped by the subsystem or pathway that their identifiers have in BiGG, VMH, KEGG or MetaCyc, so a group may be only a fragment of its pathway.

1. S-Propane-1,2-diol facilitated transport
   (S)-Propane-1,2-diol [extracellular space] ⇌ (S)-Propane-1,2-diol [cytosol]
   Genes: k141_25_75
   MetaNetX MNXR94684

2. Lacaldehyde reductase (S-propane-1,2-diol forming), EC 1.1.1.77
   H+ + L-Lactaldehyde + Nicotinamide adenine dinucleotide - reduced ⇌ (S)-Propane-1,2-diol + Nicotinamide adenine dinucleotide  (cytosol)
   Genes: k141_133_29 or k141_18_83
   Rhea 15933, 15934; KEGG R02258; MetaNetX MNXR95714

3. 1,3-propanediol dehydrogenase
   3-Hydroxypropanal + H+ + Nicotinamide adenine dinucleotide phosphate - reduced ⇌ 1,3-Propanediol + Nicotinamide adenine dinucleotide phosphate  (cytosol)
   Genes: k141_285_69

4. 2-dehydro-D-gluconate reductase (NADH)
   2-Dehydro-D-gluconate + H+ + Nicotinamide adenine dinucleotide - reduced → D-Gluconate + Nicotinamide adenine dinucleotide  (cytosol)
   Genes: k141_101_220 or k141_66_6
   Rhea 27910, 27911; MetaNetX MNXR94783

5. 5-keto-D-gluconate 5-reductase
   D-Gluconate + Nicotinamide adenine dinucleotide ⇌ 5-Dehydro-D-gluconate + H+ + Nicotinamide adenine dinucleotide - reduced  (cytosol)
   Genes: k141_18_475

6. 5-dehydro-D-gluconate reductase, EC 1.1.1.69
   5-Dehydro-D-gluconate + H+ + Nicotinamide adenine dinucleotide phosphate - reduced → D-Gluconate + Nicotinamide adenine dinucleotide phosphate  (cytosol)
   Genes: k141_18_475
   Rhea 23936, 23937; KEGG R01740; MetaNetX MNXR95065

7. Gluconokinase, EC 2.7.1.12
   ATP + D-Gluconate → 6-Phospho-D-gluconate + ADP + H+  (cytosol)
   Genes: k141_316_20
   Rhea 19433, 19434; KEGG R01737; MetaNetX MNXR100390

8. L-idonate 5-dehydrogenase, EC 1.1.1.264, 1.1.1.366
   5-Dehydro-D-gluconate + H+ + Nicotinamide adenine dinucleotide - reduced ⇌ L-Idonate + Nicotinamide adenine dinucleotide  (cytosol)
   Rhea 21172, 21173; KEGG R05683; MetaNetX MNXR100801

9. 2-dehydro-D-gluconate reductase (NADPH), EC 1.1.1.215
   2-Dehydro-D-gluconate + H+ + Nicotinamide adenine dinucleotide phosphate - reduced → D-Gluconate + Nicotinamide adenine dinucleotide phosphate  (cytosol)
   Genes: k141_101_220 or k141_66_6
   Rhea 16653, 16654; KEGG R01739; MetaNetX MNXR94784

10. Alpha-amylase
   1,4-alpha-D-glucan → Maltohexaose  (cytosol)
   Genes: k141_25_47
   MetaNetX MNXR95153

11. Amylomaltase (maltohexaose), EC 2.4.1.25
   Maltose + Maltohexaose → D-Glucose + Maltoheptaose  (cytosol)
   Genes: k141_63_8
   MetaNetX MNXR95803

12. Xylose isomerase, EC 5.3.1.5
   D-Glucose ⇌ D-Fructose  (cytosol)
   Genes: k141_202_167
   Rhea 28546, 28547; KEGG R00307; MetaNetX MNXR105254

13. Hexokinase (D-fructose:ATP), EC 2.7.1.1, 2.7.1.4
   ATP + D-Fructose → ADP + D-Fructose 6-phosphate + H+  (cytosol)
   Genes: k141_12_7 or k141_175_3 or k141_64_95 or k141_75_37
   KEGG R00867; MetaNetX MNXR100614

14. D-fructose 6-phosphate phosphatase
   D-Fructose 6-phosphate + H2O → D-Fructose + Phosphate  (cytosol)
   Genes: k141_18_354 or k141_25_56
   MetaNetX MNXR99077

15. Mannose-6-phosphate isomerase, EC 5.3.1.8
   D-Mannose 6-phosphate ⇌ D-Fructose 6-phosphate  (cytosol)
   Genes: k141_114_6 or k141_190_9 or k141_285_43
   KEGG R01819; MetaNetX MNXR101382

16. Maltodextrin glucosidase (maltoheptaose), EC 3.2.1.20
   H2O + Maltoheptaose → D-Glucose + Maltohexaose  (cytosol)
   Genes: k141_133_104 or k141_90_23
   MetaNetX MNXR101623

17. Maltodextrin glucosidase (maltohexaose), EC 3.2.1.20
   H2O + Maltohexaose → D-Glucose + Maltopentaose  (cytosol)
   Genes: k141_133_104 or k141_90_23
   MetaNetX MNXR101622

18. Amylomaltase (maltopentaose), EC 2.4.1.25
   Maltose + Maltopentaose → D-Glucose + Maltohexaose  (cytosol)
   Genes: k141_63_8
   MetaNetX MNXR95802

19. Maltodextrin phosphorylase (maltohexaose), EC 2.4.1.1
   Maltohexaose + Phosphate ⇌ D-Glucose 1-phosphate + Maltopentaose  (cytosol)
   Genes: k141_285_167
   Rhea 29683, 29684; MetaNetX MNXR101633

20. Maltodextrin phosphorylase (maltopentaose), EC 2.4.1.1
   Maltopentaose + Phosphate ⇌ D-Glucose 1-phosphate + Maltotetraose  (cytosol)
   Genes: k141_285_167
   Rhea 29647, 29648; MetaNetX MNXR101632

21. Maltodextrin phosphorylase (maltoheptaose), EC 2.4.1.1
   Maltoheptaose + Phosphate ⇌ D-Glucose 1-phosphate + Maltohexaose  (cytosol)
   Genes: k141_285_167
   MetaNetX MNXR101634

22. Phosphoglucomutase, EC 5.4.2.2, 5.4.2.5, 5.4.2.8
   D-Glucose 1-phosphate ⇌ D-Glucose 6-phosphate  (cytosol)
   Genes: k141_18_288 or k141_246_34 or k141_60_12 or k141_66_33
   KEGG R08639; MetaNetX MNXR102548

23. UDPglucose--hexose-1-phosphate uridylyltransferase, EC 2.7.7.12
   Alpha-D-Galactose 1-phosphate + UDPglucose ⇌ D-Glucose 1-phosphate + UDPgalactose  (cytosol)
   Rhea 13989, 13990; KEGG R00955; MetaNetX MNXR143436

24. UDPglucose 4-epimerase, EC 5.1.3.2
   UDPglucose ⇌ UDPgalactose  (cytosol)
   Genes: k141_101_14 or k141_111_3 or k141_257_11 or k141_283_3
   Rhea 22168, 22169; KEGG R00291; MetaNetX MNXR143428

25. Amylomaltase (maltotetraose), EC 2.4.1.25
   Maltose + Maltotetraose → D-Glucose + Maltopentaose  (cytosol)
   Genes: k141_63_8
   MetaNetX MNXR95801

26. Maltodextrin glucosidase (maltopentaose), EC 3.2.1.20, 3.2.1.74
   H2O + Maltopentaose → D-Glucose + Maltotetraose  (cytosol)
   Genes: k141_133_104 or k141_90_23
   MetaNetX MNXR101621

27. Maltodextrin glucosidase (maltotetraose)
   H2O + Maltotetraose → D-Glucose + Maltotriose  (cytosol)
   Genes: k141_133_104 or k141_133_98 or k141_90_23
   MetaNetX MNXR101620

28. Amylomaltase (maltotriose), EC 2.4.1.25
   Maltose + Maltotriose → D-Glucose + Maltotetraose  (cytosol)
   Genes: k141_63_8
   MetaNetX MNXR95800

29. Maltooligosyltrehalose synthase (maltotetraose)
   Maltotetraose → Maltosyltrehalose  (cytosol)
   MetaNetX MNXR101711

30. Maltooligosyltrehalose trehalohydrolase (maltosyltrehalose)
   H2O + Maltosyltrehalose → Maltose + Trehalose  (cytosol)
   Genes: k141_221_8
   MetaNetX MNXR101706

31. Maltose trehalose isomerase, EC 5.4.99.16
   Trehalose ⇌ Maltose  (cytosol)
   Genes: k141_133_104 or k141_133_98
   Rhea 15145, 15146; KEGG R01557, R06218; MetaNetX MNXR101757

32. Maltodextrin glucosidase (maltotriose), EC 3.2.1.20
   H2O + Maltotriose → D-Glucose + Maltose  (cytosol)
   Genes: k141_133_104 or k141_133_98 or k141_18_407 or k141_90_23
   MetaNetX MNXR101619

33. Maltooligosyltrehalose synthase (maltopentaose)
   Maltopentaose → Maltotriosyltrehalose  (cytosol)
   MetaNetX MNXR101712

34. Maltooligosyltrehalose trehalohydrolase (maltotriosyltrehalose)
   H2O + Maltotriosyltrehalose → Maltotriose + Trehalose  (cytosol)
   Genes: k141_221_8
   MetaNetX MNXR101707

35. Maltooligosyltrehalose synthase (maltoheptaose)
   Maltoheptaose → Maltopentaosyltrehalose  (cytosol)
   MetaNetX MNXR101714

36. Maltooligosyltrehalose trehalohydrolase (maltopentaosyltrehalose)
   H2O + Maltopentaosyltrehalose → Maltopentaose + Trehalose  (cytosol)
   Genes: k141_221_8
   MetaNetX MNXR101709

37. Alpha-amylase (periplasm)
   1,4-alpha-D-glucan → Maltohexaose  (periplasm)
   Genes: k141_133_104
   MetaNetX MNXR95153

38. N-acetylmuramate 6-phosphate hydrolase, EC 4.2.1.126
   N-acetylmuramate 6-phosphate + H2O → N-Acetyl-D-glucosamine 6-phosphate + D-Lactate  (cytosol)
   Genes: k141_25_108
   Rhea 26410, 26411; KEGG R08555; MetaNetX MNXR95273

39. N-acetylglucosamine-6-phosphate deacetylase, EC 3.5.1.25
   N-Acetyl-D-glucosamine 6-phosphate + H2O → Acetate + D-Glucosamine 6-phosphate  (cytosol)
   Genes: k141_18_112 or k141_202_1
   Rhea 22936, 22937; KEGG R02059; MetaNetX MNXR95528

40. Glucosamine-6-phosphate deaminase, EC 3.5.99.6
   D-Glucosamine 6-phosphate + H2O → D-Fructose 6-phosphate + Ammonium  (cytosol)
   Genes: k141_307_83
   KEGG R00765; MetaNetX MNXR99905

41. N-acetylmannosamine 6-phosphate epimerase, EC 5.1.3.9
   N-Acetyl-D-mannosamine 6-phosphate ⇌ N-Acetyl-D-glucosamine 6-phosphate  (cytosol)
   Rhea 25257, 25258; KEGG R02087; MetaNetX MNXR95804

42. Alcohol dehydrogenase (methanol), EC 1.1.1.244
   Methanol + Nicotinamide adenine dinucleotide ⇌ Formaldehyde + H+ + Nicotinamide adenine dinucleotide - reduced  (cytosol)
   Genes: k141_133_29 or k141_18_83 or k141_266_12
   Rhea 19401, 19402; KEGG R00605; MetaNetX MNXR95708

43. Alcohol dehydrogenase (glycerol), EC 1.1.1.21, 1.1.1.72
   D-Glyceraldehyde + H+ + Nicotinamide adenine dinucleotide - reduced ⇌ Glycerol + Nicotinamide adenine dinucleotide  (cytosol)
   Genes: k141_133_29
   Rhea 30027, 30028; KEGG R01036; MetaNetX MNXR95709

44. Glycerol kinase, EC 2.7.1.30
   ATP + Glycerol → ADP + Glycerol 3-phosphate + H+  (cytosol)
   Genes: k141_285_147 or k141_316_20
   Rhea 21644, 21645; KEGG R00847; MetaNetX MNXR100348

45. Glycerol-3-phosphate dehydrogenase (NADP), EC 1.1.1.94
   Glycerol 3-phosphate + Nicotinamide adenine dinucleotide phosphate ⇌ Dihydroxyacetone phosphate + H+ + Nicotinamide adenine dinucleotide phosphate - reduced  (cytosol)
   Genes: k141_60_16
   Rhea 11096, 11097; KEGG R00844; MetaNetX MNXR99877

46. Alkaline phosphatase, EC 3.1.3.1, 3.1.3.2
   Dihydroxyacetone phosphate + H2O → Dihydroxyacetone + Phosphate  (cytosol)
   Genes: k141_133_96 or k141_176_26
   Rhea 51728, 51729; KEGG R01010; MetaNetX MNXR95764

47. Dihydroxyacetone phosphotransferase, EC 2.7.1.121
   Dihydroxyacetone + Phosphoenolpyruvate → Dihydroxyacetone phosphate + Pyruvate  (cytosol)
   Genes: k141_257_34
   Rhea 18381, 18382; KEGG R01012; MetaNetX MNXR97364

48. L-fuculose 1-phosphate aldolase, EC 4.1.2.17
   L-Fuculose 1-phosphate ⇌ Dihydroxyacetone phosphate + L-Lactaldehyde  (cytosol)
   Genes: k141_114_23
   Rhea 12933, 12934; KEGG R02262; MetaNetX MNXR99470

49. Rhamnulose-1-phosphate aldolase, EC 4.1.2.19
   L-Rhamnulose 1-phosphate ⇌ Dihydroxyacetone phosphate + L-Lactaldehyde  (cytosol)
   Genes: k141_133_30 or k141_133_33
   Rhea 19689, 19690; KEGG R02263; MetaNetX MNXR104043

50. Tagatose-bisphosphate aldolase, EC 4.1.2.40
   D-Tagatose 1,6-biphosphate ⇌ Dihydroxyacetone phosphate + Glyceraldehyde 3-phosphate  (cytosol)
   Genes: k141_293_64
   Rhea 22948, 22949; KEGG R01069; MetaNetX MNXR104798

51. 2-dehydro-3-deoxy-6-phosphogalactonate aldolase, EC 4.1.2.21, 4.1.2.55
   2-Dehydro-3-deoxy-D-galactonate 6-phosphate ⇌ Glyceraldehyde 3-phosphate + Pyruvate  (cytosol)
   Rhea 24464, 24465; KEGG R01064; MetaNetX MNXR97220

52. Methylisocitrate lyase, EC 4.1.3.30
   Methylisocitrate ⇌ Pyruvate + Succinate  (cytosol)
   Genes: k141_315_4
   Rhea 16809, 16810; KEGG R00409; MetaNetX MNXR101415

53. 3-oxoacid CoA-transferase (Succinyl-CoA: 3-methylbutanoate)
   3-Methylbutanoic acid + Succinyl-CoA ⇌ Isovaleryl-CoA + Succinate  (cytosol)
   Genes: k141_58_57
   MetaNetX MNXR102149

54. 3-Methylbutanoyl-CoA:(acceptor) 2,3-oxidoreductase, EC 1.3.8.4, 1.3.8.7, 1.3.99.10
   Flavin adenine dinucleotide oxidized + Isovaleryl-CoA ⇌ 3-Methylbut-2-enoyl-CoA + Flavin adenine dinucleotide reduced  (cytosol)
   Rhea 12276, 12277; KEGG R04095; MetaNetX MNXR95318

55. Propanoyl-CoA: succinate CoA-transferase, EC 2.8.3.1
   Propanoyl-CoA + Succinate → Propionate (n-C3:0) + Succinyl-CoA  (cytosol)
   Genes: k141_58_57
   MetaNetX MNXR103103

56. Acetate-CoA ligase (ADP-forming), EC 6.2.1.13
   ATP + Coenzyme A + Propionate (n-C3:0) → ADP + Phosphate + Propanoyl-CoA  (cytosol)
   Genes: k141_133_42 or k141_317_13
   MetaNetX MNXR95221

57. 2-methylcitrate synthase, EC 2.3.3.5
   H2O + Oxaloacetate + Propanoyl-CoA → 2-Methylcitrate + Coenzyme A + H+  (cytosol)
   Genes: k141_60_67
   Rhea 23780, 23781; KEGG R00931; MetaNetX MNXR101417

58. 2-methylcitrate dehydratase, EC 4.2.1.79
   2-Methylcitrate → Cis-2-Methylaconitate + H2O  (cytosol)
   Rhea 17725, 17726; KEGG R04424; MetaNetX MNXR101413

59. 2-methylisocitrate dehydratase, EC 4.2.1.99
   Cis-2-Methylaconitate + H2O ⇌ Methylisocitrate  (cytosol)
   Genes: k141_60_65
   Rhea 17941, 17942; KEGG R04425; MetaNetX MNXR101580

60. Phosphate acetyltransferase, EC 2.3.1.222, 2.3.1.8
   Phosphate + Propanoyl-CoA → Coenzyme A + Propanoyl phosphate  (cytosol)
   Genes: k141_133_110 or k141_266_9
   Rhea 28046, 28047; KEGG R00921; MetaNetX MNXR102416

61. Propionate kinase, EC 2.7.2.15
   ADP + Propanoyl phosphate ⇌ ATP + Propionate (n-C3:0)  (cytosol)
   Genes: k141_133_109
   MetaNetX MNXR95897

62. Methylmalonyl-CoA mutase
   Succinyl-CoA → (S)-Methylmalonyl-CoA  (cytosol)
   Genes: k141_60_48
   MetaNetX MNXR101660

63. Methylmalonyl-CoA decarboxylase, EC 4.1.1.41, 4.1.1.9
   H+ + (S)-Methylmalonyl-CoA → CO2 + Propanoyl-CoA  (cytosol)
   Genes: k141_293_59
   Rhea 21396, 21397; KEGG R00923; MetaNetX MNXR101656

64. Methylmalonyl-CoA epimerase, EC 5.1.99.1
   (R)-Methylmalonyl-CoA ⇌ (S)-Methylmalonyl-CoA  (cytosol)
   Genes: k141_293_58
   Rhea 20553, 20554; KEGG R02765; MetaNetX MNXR101657

65. Methylmalonyl-CoA mutase, EC 5.4.99.2
   Succinyl-CoA → (R)-Methylmalonyl-CoA  (cytosol)
   Genes: k141_60_48 or (k141_60_47 and k141_60_48)
   Rhea 22888, 22889; KEGG R00833; MetaNetX MNXR101661

66. Glycerol-3-phosphatase, EC 3.1.3.2, 3.1.3.21
   Glycerol 3-phosphate + H2O → Glycerol + Phosphate  (cytosol)
   Genes: k141_25_56
   KEGG R00841; MetaNetX MNXR99894

67. Alcohol dehydrogenase (butanol), EC 1.1.1.-
   Butanol + Nicotinamide adenine dinucleotide ⇌ Butanal + H+ + Nicotinamide adenine dinucleotide - reduced  (cytosol)
   Genes: k141_133_29
   Rhea 33199, 33200; KEGG R03544; MetaNetX MNXR95728

68. Aldehyde dehydrogenase (butanal, NAD)
   Butanal + H2O + Nicotinamide adenine dinucleotide → Butyrate (n-C4:0) + 2 H+ + Nicotinamide adenine dinucleotide - reduced  (cytosol)
   MetaNetX MNXR95755

69. Aldehyde dehydrogenase (propanal, NADP)
   H2O + Nicotinamide adenine dinucleotide phosphate + Propanal → 2 H+ + Nicotinamide adenine dinucleotide phosphate - reduced + Propionate (n-C3:0)  (cytosol)
   Genes: k141_285_69
   MetaNetX MNXR95754

70. Altronate hydrolase, EC 4.2.1.7
   D-Altronate → 2-Dehydro-3-deoxy-D-gluconate + H2O  (cytosol)
   Genes: k141_285_117
   Rhea 15957, 15958; KEGG R01540; MetaNetX MNXR138045

71. 2-dehydro-3-deoxygluconokinase, EC 2.7.1.178, 2.7.1.45
   2-Dehydro-3-deoxy-D-gluconate + ATP → 2-Dehydro-3-deoxy-D-gluconate 6-phosphate + ADP + H+  (cytosol)
   Genes: k141_285_115
   Rhea 14797, 14798; KEGG R01541; MetaNetX MNXR138209

72. N-acetyl-D-mannosamine kinase, EC 2.7.1.60
   N-Acetyl-D-mannosamine + ATP → N-Acetyl-D-mannosamine 6-phosphate + ADP + H+  (cytosol)
   Genes: k141_175_97 or k141_64_95
   Rhea 25253, 25254; KEGG R02705; MetaNetX MNXR95805

73. L-fucose isomerase, EC 5.3.1.3
   D Arabinose ⇌ D-Ribulose  (cytosol)
   Genes: k141_285_145
   Rhea 13849, 13850; KEGG R01577; MetaNetX MNXR95909

74. L-arabinose isomerase, EC 5.3.1.4, 5.3.1.5
   L-Arabinose ⇌ L-Ribulose  (cytosol)
   Genes: k141_114_24
   MetaNetX MNXR95922

75. L-ribulokinase (L-ribulose), EC 2.7.1.16
   ATP + L-Ribulose → ADP + H+ + L-Ribulose 5-phosphate  (cytosol)
   Genes: k141_114_25 or k141_133_33 or k141_202_166
   Rhea 22072, 22073; KEGG R02439; MetaNetX MNXR103433

76. L-ribulose-phosphate 4-epimerase, EC 5.1.3.4
   L-Ribulose 5-phosphate ⇌ D-Xylulose 5-phosphate  (cytosol)
   Genes: k141_114_23 or k141_246_38
   Rhea 22368, 22369; KEGG R05850; MetaNetX MNXR103434

77. 3,5-cyclic-nucleotide phosphodiesterase
   Cyclic diguanosine monophosphate + H2O → 5-Phosphoguanylyl(3->5)guanosine + H+  (cytosol)
   Genes: k141_101_13 or k141_175_6 or k141_261_28 or k141_276_27 or k141_38_6
   MetaNetX MNXR96524

78. 2,4-dihydroxyhept-2-ene-1,7-dioic acid aldolase, EC 4.1.2.52
   2,4-Dihydroxyhept-2-enedioate → Pyruvate + Succinic semialdehyde  (cytosol)
   KEGG R01647; MetaNetX MNXR138233

79. 2,5-diketo-D-gluconate reductase
   2,5-diketo-D-gluconate + H+ + Nicotinamide adenine dinucleotide phosphate - reduced → 2-Dehydro-L-gulonate + Nicotinamide adenine dinucleotide phosphate  (cytosol)
   Genes: k141_276_146
   MetaNetX MNXR97489

80. 2-Dehydro-L-gulonate reductase to gluconate (NADH)
   2-Dehydro-L-gulonate + H+ + Nicotinamide adenine dinucleotide - reduced → D-Gluconate + Nicotinamide adenine dinucleotide  (cytosol)
   Genes: k141_66_6
   MetaNetX MNXR94785

81. 2-Dehydro-L-gulonate reductase to gluconate (NADPH)
   2-Dehydro-L-gulonate + H+ + Nicotinamide adenine dinucleotide phosphate - reduced → D-Gluconate + Nicotinamide adenine dinucleotide phosphate  (cytosol)
   Genes: k141_66_6
   MetaNetX MNXR94786

82. 2-dehydro-L-gulonate reductase (NADH)
   2-Dehydro-L-gulonate + H+ + Nicotinamide adenine dinucleotide - reduced → L-Idonate + Nicotinamide adenine dinucleotide  (cytosol)
   Genes: k141_101_220 or k141_66_6
   MetaNetX MNXR94787

83. 2-dehydro-L-gulonate reductase (NADPH)
   2-Dehydro-L-gulonate + H+ + Nicotinamide adenine dinucleotide phosphate - reduced → L-Idonate + Nicotinamide adenine dinucleotide phosphate  (cytosol)
   Genes: k141_101_220 or k141_66_6
   MetaNetX MNXR94788

84. 2,5-diketo-D-gluconate reductase (NADH)
   2,5-diketo-D-gluconate + H+ + Nicotinamide adenine dinucleotide - reduced → 5-Dehydro-D-gluconate + Nicotinamide adenine dinucleotide  (cytosol)
   Genes: k141_101_220 or k141_66_6
   Rhea 30103, 30104; MetaNetX MNXR97490

85. 2,5-diketo-D-gluconate reductase (NADPH), EC 1.1.1.215
   2,5-diketo-D-gluconate + H+ + Nicotinamide adenine dinucleotide phosphate - reduced → 5-Dehydro-D-gluconate + Nicotinamide adenine dinucleotide phosphate  (cytosol)
   Genes: k141_101_220 or k141_66_6
   Rhea 27634, 27635; KEGG R08879; MetaNetX MNXR97491

86. Deoxyribokinase, EC 2.7.1.15
   ATP + Deoxyribose → 2-Deoxy-D-ribose 5-phosphate + ADP + H+  (cytosol)
   Genes: k141_75_37 or k141_75_38
   KEGG R02750; MetaNetX MNXR97781

87. Deoxyribose-phosphate aldolase, EC 4.1.2.4
   2-Deoxy-D-ribose 5-phosphate → Acetaldehyde + Glyceraldehyde 3-phosphate  (cytosol)
   Genes: k141_18_443 or k141_316_18
   Rhea 12821, 12822; KEGG R01066; MetaNetX MNXR97787

88. Aldehyde dehydrogenase (acetaldehyde, NADP), EC 1.2.1.-, 1.2.1.4, 1.2.1.5
   Acetaldehyde + H2O + Nicotinamide adenine dinucleotide phosphate → Acetate + 2 H+ + Nicotinamide adenine dinucleotide phosphate - reduced  (cytosol)
   Genes: k141_276_92 or k141_285_69 or k141_61_28
   Rhea 25298, 25299; KEGG R00711; MetaNetX MNXR95750

89. D(-)-tartrate dehydratase, EC 4.2.1.81
   D-tartrate → H2O + Oxaloacetate  (cytosol)
   Genes: k141_100_76
   Rhea 18289, 18290; KEGG R00340; MetaNetX MNXR97802

90. D-xylonate dehydratase
   D-Xylonate ⇌ 2-dehydro-3-deoxy-D-arabinonate + H2O  (cytosol)
   Genes: k141_60_59

91. D-fructose 1-phosphate phosphatase
   D-Fructose 1-phosphate + H2O → D-Fructose + Phosphate  (cytosol)
   Genes: k141_18_354 or k141_25_56

92. L-fucose isomerase, EC 5.3.1.3
   L-Fucose ⇌ L-fuculose  (cytosol)
   Genes: k141_285_145
   MetaNetX MNXR99468

93. L-fuculokinase, EC 2.7.1.51
   ATP + L-fuculose → ADP + L-Fuculose 1-phosphate + H+  (cytosol)
   Rhea 12376, 12377; KEGG R03241; MetaNetX MNXR99469

94. Beta-fructofuranosidase, EC 3.2.1.26
   H2O + Sucrose 6-phosphate → D-Fructose + D-Glucose 6-phosphate  (cytosol)
   Genes: k141_12_5 or k141_90_27
   KEGG R03921; MetaNetX MNXR99590

95. Galactarate dehydratase, EC 4.2.1.42
   D-Galactarate → 5-Dehydro-4-deoxy-D-glucarate + H2O  (cytosol)
   Genes: k141_285_117
   Rhea 16005, 16006; KEGG R05608; MetaNetX MNXR99955

96. 5-dehydro-4-deoxyglucarate aldolase, EC 4.1.2.20
   5-Dehydro-4-deoxy-D-glucarate → 2-Hydroxy-3-oxopropanoate + Pyruvate  (cytosol)
   Rhea 27726, 27727; KEGG R02754; MetaNetX MNXR100219

97. Hydroxypyruvate isomerase, EC 5.3.1.22
   Hydroxypyruvate ⇌ 2-Hydroxy-3-oxopropanoate  (cytosol)
   Rhea 11952, 11953; KEGG R01394; MetaNetX MNXR100692

98. Galactonate dehydratase, EC 4.2.1.140, 4.2.1.6
   D-Galactonate → 2-Dehydro-3-deoxy-D-galactonate + H2O  (cytosol)
   Rhea 18649, 18650; KEGG R03033; MetaNetX MNXR99957

99. 2-dehydro-3-deoxygalactonokinase, EC 2.7.1.178, 2.7.1.58
   2-Dehydro-3-deoxy-D-galactonate + ATP → 2-Dehydro-3-deoxy-D-galactonate 6-phosphate + ADP + H+  (cytosol)
   Rhea 16525, 16526; KEGG R03387; MetaNetX MNXR97213

100. Aldose-1-epimerase, EC 5.1.3.3
   Beta D-Galactose → D-Galactose  (periplasm)
   Genes: k141_18_170 or k141_18_173
   Rhea 28675, 28676; MetaNetX MNXR99987

101. A-galactosidase (melibiose), EC 3.2.1.22
   H2O + Melibiose → D-Galactose + D-Glucose  (cytosol)
   Genes: k141_133_104 or k141_281_122 or k141_58_21 or k141_90_23
   MetaNetX MNXR138470

102. Galactokinase, EC 2.7.1.6
   ATP + D-Galactose ⇌ ADP + Alpha-D-Galactose 1-phosphate + H+  (cytosol)
   Genes: k141_114_9
   Rhea 13553, 13554; KEGG R01092; MetaNetX MNXR99985

103. Galactitol-1-phosphate dehydrogenase, EC 1.1.1.251
   Galactitol 1-phosphate + Nicotinamide adenine dinucleotide ⇌ H+ + Nicotinamide adenine dinucleotide - reduced + D-Tagatose 6-phosphate  (cytosol)
   Genes: k141_18_83
   KEGG R05571; MetaNetX MNXR100275

104. Phosphofructokinase, EC 2.7.1.11, 2.7.1.144, 2.7.1.56
   ATP + D-Tagatose 6-phosphate → ADP + H+ + D-Tagatose 1,6-biphosphate  (cytosol)
   Genes: k141_18_350 or k141_60_76
   Rhea 12420, 12421; KEGG R03236; MetaNetX MNXR102509

105. Glucuronate isomerase (D-glucuronate), EC 5.3.1.12
   D-Glucuronate ⇌ D-Fructuronate  (cytosol)
   Genes: k141_44_18
   Rhea 13049, 13050; KEGG R01482; MetaNetX MNXR100468

106. Mannonate oxidoreductase, EC 1.1.1.57
   D-Mannonate + Nicotinamide adenine dinucleotide ⇌ D-Fructuronate + H+ + Nicotinamide adenine dinucleotide - reduced  (cytosol)
   Rhea 15729, 15730; KEGG R02454; MetaNetX MNXR101389

107. Glucuronate isomerase (D-galacturonate), EC 5.3.1.12
   D-Galacturonate ⇌ D-Tagaturonate  (cytosol)
   Genes: k141_44_18
   KEGG R01983; MetaNetX MNXR100469

108. Tagaturonate reductase, EC 1.1.1.58
   D-Altronate + Nicotinamide adenine dinucleotide ⇌ H+ + Nicotinamide adenine dinucleotide - reduced + D-Tagaturonate  (cytosol)
   Genes: k141_44_16
   Rhea 17813, 17814; KEGG R02555; MetaNetX MNXR104710

109. Hydroxypyruvate reductase (NADH), EC 1.1.1.26, 1.1.1.29, 1.1.1.81
   H+ + Hydroxypyruvate + Nicotinamide adenine dinucleotide - reduced → (R)-Glycerate + Nicotinamide adenine dinucleotide  (cytosol)
   Genes: k141_101_220 or k141_18_345 or k141_235_5 or k141_66_6
   Rhea 17905, 17906; KEGG R01388; MetaNetX MNXR100325

110. Hydroxypyruvate reductase (NADPH), EC 1.1.1.79, 1.1.1.81
   H+ + Hydroxypyruvate + Nicotinamide adenine dinucleotide phosphate - reduced → (R)-Glycerate + Nicotinamide adenine dinucleotide phosphate  (cytosol)
   Genes: k141_101_220 or k141_18_345 or k141_66_6
   Rhea 18657, 18658; KEGG R01392; MetaNetX MNXR100336

111. Ketoinositol reductase
   2-Inosose + H+ + Nicotinamide adenine dinucleotide phosphate - reduced → Myo-Inositol + Nicotinamide adenine dinucleotide phosphate  (cytosol)
   Genes: k141_18_241
   MetaNetX MNXR100838

112. B-galactosidase, EC 3.2.1.108, 3.2.1.23
   H2O + Lactose → D-Galactose + D-Glucose  (cytosol)
   Genes: k141_116_2 or k141_205_9 or k141_208_53 or k141_65_132
   Rhea 10076, 10077; KEGG R01100, R06114; MetaNetX MNXR101000

113. B-galactosidase, EC 3.2.1.108, 3.2.1.23
   H2O + Lactose → D-Galactose + D-Glucose  (periplasm)
   Genes: k141_18_133
   Rhea 10076, 10077; KEGG R01100, R06114; MetaNetX MNXR101000

114. Lyxose isomerase, EC 5.3.1.-
   L-Lyxose → L-Xylulose  (cytosol)
   Genes: k141_133_32
   KEGG R01906; MetaNetX MNXR138561

115. L-xylulokinase, EC 2.7.1.53
   ATP + L-Xylulose → ADP + H+ + L-Xylulose 5-phosphate  (cytosol)
   Rhea 18869, 18870; KEGG R01901; MetaNetX MNXR138925

116. L-xylulose 5-phosphate 3-epimerase, EC 5.-.-.-, 5.1.3.22
   L-Xylulose 5-phosphate → L-Ribulose 5-phosphate  (cytosol)
   Rhea 18497, 18498; KEGG R03244; MetaNetX MNXR105224

117. Malate decarboxylating oxidoreductase (decarboxylating), EC 1.1.1.83
   D-Malate + Nicotinamide adenine dinucleotide → CO2 + Nicotinamide adenine dinucleotide - reduced + Pyruvate  (cytosol)
   Genes: k141_260_7
   Rhea 18365, 18366; KEGG R00215; MetaNetX MNXR101339

118. D-mannonate hydrolyase, EC 4.2.1.8
   D-Mannonate → 2-Dehydro-3-deoxy-D-gluconate + H2O  (cytosol)
   Genes: k141_25_105 or k141_276_93
   Rhea 20097, 20098; KEGG R05606; MetaNetX MNXR138624

119. 2-Oxobutanoate formate lyase, EC 2.3.1.54
   2-Oxobutanoate + Coenzyme A → Formate + Propanoyl-CoA  (cytosol)
   Genes: k141_101_10 or k141_25_96 or k141_25_97 or (k141_25_96 and k141_25_97)
   Rhea 28054, 28055; KEGG R06987; MetaNetX MNXR102135

120. Phosphoglycolate phosphatase, EC 3.1.3.18
   2-Phosphoglycolate + H2O → Glycolate + Phosphate  (cytosol)
   Genes: k141_202_23 or k141_208_17 or k141_316_140
   Rhea 14369, 14370; KEGG R01334; MetaNetX MNXR102543

121. Glycolate oxidase
   2-Demethylmenaquinone 8 + Glycolate → 2-Demethylmenaquinol 8 + Glyoxylate  (cytosol)
   MetaNetX MNXR100341

122. Phosphomannomutase, EC 5.4.2.8
   D-Mannose 1-phosphate ⇌ D-Mannose 6-phosphate  (cytosol)
   Genes: k141_246_34 or k141_66_33
   Rhea 11140, 11141; KEGG R01818; MetaNetX MNXR101729

123. Mannose 6-phosphate phosphatase
   H2O + D-Mannose 6-phosphate → D-Mannose + Phosphate  (cytosol)
   Genes: k141_18_354 or k141_25_56
   Rhea 28554, 28555; MetaNetX MNXR101671

124. Hexokinase (D-mannose:ATP), EC 2.7.1.1, 2.7.1.7
   ATP + D-Mannose → ADP + H+ + D-Mannose 6-phosphate  (cytosol)
   Genes: k141_175_3 or k141_64_95
   Rhea 11028, 11029; KEGG R01326; MetaNetX MNXR95795

125. Propane-1,2-diol:NADP+ 1-oxidoreductase, EC 1.1.1
   H+ + D-Lactaldehyde + Nicotinamide adenine dinucleotide phosphate - reduced → (R)-Propane-1,2-diol + Nicotinamide adenine dinucleotide phosphate  (cytosol)
   Genes: k141_276_146
   MetaNetX MNXR103108

126. Phosphopentomutase, EC 5.4.2.2, 5.4.2.7
   Alpha-D-Ribose 1-phosphate ⇌ Alpha-D-Ribose 5-phosphate  (cytosol)
   Genes: k141_246_34 or k141_66_33
   MetaNetX MNXR103115

127. Ribose 5-phosphate phosphatase
   H2O + Alpha-D-Ribose 5-phosphate → Phosphate + D-Ribose  (cytosol)
   Genes: k141_18_354 or k141_25_56
   MetaNetX MNXR103410

128. Ribokinase, EC 2.7.1.15
   ATP + D-Ribose → ADP + H+ + Alpha-D-Ribose 5-phosphate  (cytosol)
   Genes: k141_75_37 or k141_75_38
   MetaNetX MNXR103431

129. L-rhamnose isomerase, EC 5.3.1.14
   L-Rhamnose ⇌ L-Rhamnulose  (cytosol)
   Genes: k141_133_32
   Rhea 23160, 23161; KEGG R02437; MetaNetX MNXR104038

130. Rhamnulokinase, EC 2.7.1.5
   ATP + L-Rhamnulose → ADP + H+ + L-Rhamnulose 1-phosphate  (cytosol)
   Genes: k141_133_33
   Rhea 20117, 20118; KEGG R03014; MetaNetX MNXR104039

131. Sucrose hydrolyzing enzyme, EC 2.4.1.10, 2.4.1.4, 2.4.1.9, 3.2.1.10, 3.2.1.20, 3.2.1.26, 3.2.1.48
   H2O + Sucrose → D-Fructose + D-Glucose  (cytosol)
   Genes: k141_12_5 or k141_133_104 or k141_90_27
   KEGG R00801, R06087; MetaNetX MNXR104638

132. Trehalose-6-phosphate hydrolase, EC 3.2.1.122, 3.2.1.93
   H2O + Alpha,alpha'-Trehalose 6-phosphate → D-Glucose 6-phosphate + D-Glucose  (cytosol)
   Genes: k141_133_104 or k141_221_8
   Rhea 23008, 23009; KEGG R00837, R06113; MetaNetX MNXR104925

133. UDP-N-acetyl-D-glucosamine pyrophosphohydrolase (periplasm), EC 3.6.1.45
   H2O + UDP-N-acetyl-D-glucosamine → N-Acetyl-D-glucosamine 1-phosphate + 2 H+ + UMP  (periplasm)
   Genes: k141_175_13
   MetaNetX MNXR105020

134. N-acetyl-D-glucosamine 1-phosphatase (periplasm), EC 3.1.3.10
   N-Acetyl-D-glucosamine 1-phosphate + H2O → N-Acetyl-D-glucosamine + Phosphate  (periplasm)
   MetaNetX MNXR95245

135. Acyl-CoA dehydrogenase (pentanoyl-CoA)
   Flavin adenine dinucleotide oxidized + Pentanoyl-CoA ⇌ Flavin adenine dinucleotide reduced + Pent-2-enoyl-CoA  (cytosol)
   Genes: k141_260_58
   Rhea 43456, 43457; MetaNetX MNXR105196

136. Xylose isomerase, EC 5.3.1.5
   D-Xylose ⇌ D-Xylulose  (cytosol)
   Genes: k141_202_167
   Rhea 22816, 22817; KEGG R01432; MetaNetX MNXR105253

137. Xylulokinase, EC 2.7.1.17
   ATP + D-Xylulose → ADP + H+ + D-Xylulose 5-phosphate  (cytosol)
   Genes: k141_114_25 or k141_202_166 or k141_316_20
   Rhea 10964, 10965; KEGG R01639; MetaNetX MNXR105255

138. Phenylacetate-CoA ligase, EC 6.2.1.30
   ATP + Coenzyme A + Phenylacetic acid → AMP + Phenylacetyl-CoA + Diphosphate  (cytosol)
   Genes: k141_285_29
   Rhea 20956, 20957; KEGG R02539; MetaNetX MNXR102315

139. Phenylacetyl-CoA thioesterase
   H2O + Phenylacetyl-CoA → Coenzyme A + H+ + Phenylacetic acid  (cytosol)